# Cardiolipin Biosynthesis CL(14:1(9Z)/15:1(9Z)/15:1(11Z)/20:1(11Z)) (PW010907)

Organism: Saccharomyces cerevisiae S288C
Source: YMDB

## Proteins
Probable 1-acyl-sn-glycerol-3-phosphate acyltransferase (SLC1, YDL052C, P33333); Glycerol-3-phosphate O-acyltransferase 1 (GPT1, YBL011W, P32784); Glycerol-3-phosphate O-acyltransferase 2 (GPT2, YKR067W, P36148); Lysophospholipid acyltransferase (ALE1, YOR175C, Q08548); CDP-diacylglycerol--glycerol-3-phosphate 3-phosphatidyltransferase (PGS1, YCL004W, P25578); Phosphatidate cytidylyltransferase (CDS1, YBR029C, P38221); Cardiolipin synthase (CRD1, YDL142C, Q07560); Lipase 5 (TGL5, YOR081C, Q12043); Lipase 4 (TGL4, YKR089C, P36165); Phosphatidylglycerophosphatase GEP4, mitochondrial (GEP4, YHR100C, P38812); Taz1p (N1NWI7); Cld1p (N1P9W4); Mitochondrial distribution and morphology protein 35 (MDM35, YKL053C-A, O60200); Mitochondrial distribution and morphology protein 10 (MDM10, YAL010C, P18409); Maintenance of mitochondrial morphology protein 1 (MMM1, YLL006W, P41800); Mitochondrial distribution and morphology protein 34 (MDM34, YGL219C, P53083); Phosphatidate cytidylyltransferase, mitochondrial (TAM41, YGR046W, P53230); Protein UPS1, mitochondrial (UPS1, YLR193C, Q05776); Lysophosphatidic acid:oleoyl-CoA acyltransferase 1 (LOA1, YPR139C, Q06508); Mitochondrial distribution and morphology protein 12 (MDM12, YOL009C, Q92328)

## Metabolites
Coenzyme A; Glycerol 3-phosphate; Pyrophosphate; LPA(16:0/0:0); Cytidine triphosphate; Palmityl-CoA; Dihydroxyacetone phosphate; Cytidine monophosphate; NADPH; NADP; hexadec-2-enoyl-CoA; palmitoyl-CoA; hydron; water; phosphate; PA(16:0/16:1(9Z)); CL(14:1(9Z)/15:1(9Z)/15:1(11Z)/20:1(11Z)); 1-MLCL(0:0/16:0/16:0/16:0); 2-MLCL(16:0/16:0/16:0/0:0); CDP-DG(14:1(9Z)/15:1(9Z)); CDP-DG(15:1(11Z)/20:1(11Z)); PA(14:1(9Z)/15:1(9Z)); PGP(16:0/16:0); PG(16:0/16:0); Glycerone phosphate

## Reactions of these enzymes among the pathway's metabolites
1. PA(14:1(9Z)/15:1(9Z)) + Hydrogen Ion + Cytidine triphosphate => Pyrophosphate + CDP-DG(14:1(9Z)/15:1(9Z)); enzyme: Phosphatidate cytidylyltransferase (CDS1), Phosphatidate cytidylyltransferase, mitochondrial (TAM41)
2. CDP-DG(14:1(9Z)/15:1(9Z)) + Glycerol 3-phosphate => PGP(16:0/16:0) + Hydrogen Ion + Cytidine monophosphate; enzyme: CDP-diacylglycerol--glycerol-3-phosphate 3-phosphatidyltransferase (PGS1)
3. PGP(16:0/16:0) + water => phosphate + PG(16:0/16:0); enzyme: Phosphatidylglycerophosphatase GEP4, mitochondrial (GEP4)
4. PG(16:0/16:0) + CDP-DG(15:1(11Z)/20:1(11Z)) => Cytidine monophosphate + Hydrogen Ion + CL(14:1(9Z)/15:1(9Z)/15:1(11Z)/20:1(11Z)); enzyme: Cardiolipin synthase (CRD1)
5. CL(14:1(9Z)/15:1(9Z)/15:1(11Z)/20:1(11Z)) => 1-MLCL(0:0/16:0/16:0/16:0); enzyme: Cld1p (N1P9W4)
6. 2-MLCL(16:0/16:0/16:0/0:0) => CL(14:1(9Z)/15:1(9Z)/15:1(11Z)/20:1(11Z)); enzyme: Taz1p (N1NWI7)